TparvaMuguga (maureencarey/paradigm): Nitrogen metabolism
Organism: an organism or community that the file does not name
3 reactions and 2 genes.
The model file names no subsystems; reactions are grouped by the subsystem or pathway that their identifiers have in BiGG, VMH, KEGG or MetaCyc, so a group may be only a fragment of its pathway.

- ATP + Bicarbonate + Urea CH4N2O → ADP + Allophanate + H+ + Phosphate in the cytoplasm. Urea carboxylase (EC 6.3.4.6), encoded by TP04_0894-t26_1-p1.
- Allophanate + H2O + 3 H+ → 2 CO2 + 2 Ammonium in the cytoplasm. Allophanate hydrolase (EC 3.5.1.54), encoded by TP04_0894-t26_1-p1.
- 6 Reduced ferredoxin + Nitrite → 6 Oxidized ferredoxin + 2 H2O + 4 H+ + Ammonium in the cytoplasm. Ammonia:ferredoxin oxidoreductase (EC 1.7.7.1), encoded by TP04_0049-t26_1-p1.